EMBL GEMs Bifidobacterium dentium JCM 1195 DSM 20436: Anaplerotic Reactions
Organism: Bifidobacterium dentium JCM 1195 DSM 20436
4 reactions and 4 genes.
The model file names no subsystems; reactions are grouped by the subsystem or pathway that their identifiers have in BiGG, VMH, KEGG or MetaCyc, so a group may be only a fragment of its pathway.

1. Malic enzyme (NAD) (ME1), EC 1.1.1.39
   L-Malate + NAD+ -> CO2 + NADH + Pyruvate  (cytosol)
   Genes: WP_003840199.1

2. Inorganic diphosphatase (PPA), EC 3.6.1.1
   H2O + Diphosphate -> H+ + 2 Phosphate  (cytosol)
   Genes: BBDE_RS09415 [WP_003838679_1] or BBDE_RS08240 [WP_003839139_1]

3. Inorganic triphosphatase (PPA2), EC 3.6.1.25
   H2O + Inorganic triphosphate -> H+ + Phosphate + Diphosphate  (cytosol)
   Genes: BBDE_RS08240 [WP_003839139_1]

4. Phosphoenolpyruvate carboxylase (PPC), EC 4.1.1.31
   CO2 + H2O + Phosphoenolpyruvate -> H+ + Oxaloacetate + Phosphate  (cytosol)
   Genes: BBDE_RS00120 [WP_003838081_1]